Transport, extracellular in Homo sapiens (part 18 of 21)
Subsystem of Recon3D (draeger-lab/ModelPolisher), a genome-scale metabolic model of Homo sapiens. It holds 2652 reactions and 291 genes.

2179. (3, 4-Dihydroxyphenyl)Acetate (Dopac) Transport, Cytosol
   (3,4-Dihydroxyphenyl)Acetate [cytosol] ⇌ (3,4-Dihydroxyphenyl)Acetate [extracellular space]
   Genes: SLC22A8 or SLC22A6
   Evidence: PMID 14737013
   Note: Greater uptake with OAT3 compared to OAT1. Also knnown as OAT3 (SLC22A8) and OAT1 (SLC22A6).

2180. 3, 4-Dihydroxymandelate Transport, Cytosol
   3,4-Dihydroxymandelate [cytosol] ⇌ 3,4-Dihydroxymandelate [extracellular space]
   Genes: SLC22A8 or SLC22A6
   Evidence: PMID 14737013
   Note: Greater uptake with OAT3 compared to OAT1. Also knnown as OAT3 (SLC22A8) and OAT1 (SLC22A6).

2181. 5-Methoxytryptophol Transport, Cytosol
   5-Methoxytryptophol [cytosol] ⇌ 5-Methoxytryptophol [extracellular space]
   Genes: SLC22A8 or SLC22A6
   Evidence: PMID 14737013
   Note: Greater uptake with OAT1 compared to OAT3. Also knnown as OAT3 (SLC22A8) and OAT1 (SLC22A6). Secretion of CE620 5also occur.

2182. Transport As Vitamin D
   Calcitriol [extracellular space] → Calcitriol [cytosol]
   Genes: SCARB1 or CD36 or NPC1L1
   Note: As per 25HVITD2tin, simple diffusion of the free form of c. through the membrane. Uptake through LDL receptor. In addition, SR-BI (SCARB1, GeneID: 949), FAT (CD36, GeneID: 948) and NPC1L1 (NPC1L1, GeneID: 29881) are involved in the intestinal uptake of vitamin D (Reboul et al., 2011).

2183. Transport of Isobutyrylglycine into Extracellular Space
   Isobutyrylglycine [cytosol] → Isobutyrylglycine [extracellular space]
   Evidence: PMID 20836999
   Note: Following accumulation of acylcarnitines C5DC and C4, of 3-hydroxyglutaric acid and isobutyrylglycine in body fluids, sequence analysis in the GCDH gene revealed homozygosity for a missense mutation in exon 6, c.482G>A, p.Arg161Gln, which had been reported in GA1 before. No evidence found for such reaction, but detected in urine (HMDB00730).

2184. Transport of N-Acetyl-L-Cysteine into Extracellular Space
   N-Acetyl-L-Cysteine [cytosol] ⇌ N-Acetyl-L-Cysteine [extracellular space]
   Note: NAC (N-acetyl-L-cysteine), however, is a membrane-permeable cysteine precursor that does not require active transport and delivers cysteine to the cell in a unique way (Fig. 1) (Sen 1997). After free NAC enters a cell, it is rapidly hydrolyzed to release cysteine, a precursor of GSH. GSH is synthesized by the coactions of c-glutamylcysteine synthetase and GSH synthetase. The synthesis of GSH is limited by the availability of substrates

2185. Transport of 4-Hydroxybenzoate, Extracellular Space
   4-Hydroxybenzoate [cytosol] → 4-Hydroxybenzoate [extracellular space]
   Note: No evidence found for such reaction, so diffusion assumed.

2186. Transport of Succinic Semialdehyde, Extracellular Space
   Succinic Semialdehyde [cytosol] ⇌ Succinic Semialdehyde [extracellular space]
   Note: No evidence found for such reaction, so diffusion assumed.

2187. Transport of 15(R)-HEPE, Extracellular Space, Active Transport, EC 3.1.2.2
   H2O [cytosol] + ATP [cytosol] + 15R-Hydroxy-5Z,8Z,11Z,13E,17Z-Eicosapentaenoic Acid [cytosol] → H+ [cytosol] + ADP [cytosol] + Orthophosphate [cytosol] + 15R-Hydroxy-5Z,8Z,11Z,13E,17Z-Eicosapentaenoic Acid [extracellular space]
   Evidence: PMID 24653705, 9831619, 5555776, 23104810
   Note: Energy required for efflux of long chain fatty acids. We surmised that E. coli already possesses the ability to secrete FFA via native drug efflux pumps or other transport machinery and sought to identify the genes responsible in this study such that they could be overexpressed to allow improved production of FFA.

2188. Transport of Succinic Semialdehyde, Extracellular Space
   Ecgoninium Methyl Ester [cytosol] ⇌ Ecgoninium Methyl Ester [extracellular space]
   Note: No evidence found for such reaction, so diffusion assumed.

2189. Transport of 12 Hydroxy Arachidonic Acid, Extracellular Space, Active Transport
   H2O [cytosol] + ATP [cytosol] + 12 Hydroxy Arachidonic Acid [cytosol] → H+ [cytosol] + ADP [cytosol] + Orthophosphate [cytosol] + 12 Hydroxy Arachidonic Acid [extracellular space]
   Evidence: PMID 9831619, 5555776, 23104810
   Note: Energy required for efflux of long chain fatty acids. We surmised that E. coli already possesses the ability to secrete FFA via native drug efflux pumps or other transport machinery and sought to identify the genes responsible in this study such that they could be overexpressed to allow improved production of FFA.

2190. Transport of 18 Hydroxy Arachidonic Acid, Extracellular Space, Active Transport
   H2O [cytosol] + ATP [cytosol] + 18 Hydroxy Arachidonic Acid [cytosol] → H+ [cytosol] + ADP [cytosol] + Orthophosphate [cytosol] + 18 Hydroxy Arachidonic Acid [extracellular space]
   Evidence: PMID 9831619, 5555776, 23104810
   Note: Energy required for efflux of long chain fatty acids. We surmised that E. coli already possesses the ability to secrete FFA via native drug efflux pumps or other transport machinery and sought to identify the genes responsible in this study such that they could be overexpressed to allow improved production of FFA.

2191. Transport of Squalene, Extracellular Space, within Chylomicron
   Squalene [cytosol] → Squalene [extracellular space]
   Evidence: PMID 10998465
   Note: Lipids, retinyl palmitate, squalene and non-cholesterol sterols were measured at baseline and after 3, 4, 6, 9, 12 and 24 h postprandially in plasma, chylomicron, VLDL and VLDL bottom and, in six randomly chosen subjects, also in IDL, LDL and HDL. In the fasting samples, squalene was mainly transported in LDL and HDL, whereas in squalene-supplemented postprandium most of squalene was carried in the triglyceride-rich lipoproteins. Postprandial squalene and retinyl palmitate curves closely resembled each other. After the squalene-enriched dietary fat load, squalene was significantly increased co

2192. Transport of Ornithine, Extracellular Space
   H+ [extracellular space] + D-Ornithine [cytosol] ⇌ H+ [cytosol] + D-Ornithine [extracellular space]
   Evidence: PMID 12807890
   Note: Two isoforms of the human ornithine carrier, ORC1 and ORC2, have been identified by overexpression of the proteins in bacteria and by study of the transport properties of the purified proteins reconstituted into liposomes. Both transport L-isomers of ornithine, lysine, arginine, and citrulline by exchange and by unidirectional mechanisms, and they are inactivated by the same inhibitors. ORC2 has a broader specificity than ORC1, and L- and D-histidine, L-homoarginine, and D-isomers of ornithine, lysine, and ornithine are all substrates. Both proteins are expressed in a wide range of human tissu

2193. HMR 9180
   D-Ornithine [cytosol] ⇌ D-Ornithine [extracellular space]

2194. Transport of 5-Guanidino-2-Oxopentanoic Acid, Extracellular
   5-Guanidino-2-Oxopentanoic Acid [cytosol] ⇌ 5-Guanidino-2-Oxopentanoic Acid [extracellular space]
   Note: No evidence found for such reaction, so diffusion assumed.

2195. Transport of 3Beta-Hydroxyandrost-5-En-17-One
   H2O [cytosol] + ATP [cytosol] + 3Beta-Hydroxyandrost-5-En-17-One [cytosol] → H+ [cytosol] + ADP [cytosol] + Orthophosphate [cytosol] + 3Beta-Hydroxyandrost-5-En-17-One [extracellular space]
   Evidence: PMID 15448171
   Note: transport mechanism similar to dheas is assumed. These results suggest that although BCRP is expressed at the BBB it plays a minor role in active efflux transport of DHEAS and mitoxantrone out of brain and that one or more GF120918-sensitive efflux transporters distinct from BCRP or P-gp contributes to the brain efflux of DHEAS and mitoxantrone.

2196. Transport of Estrone, Extracellular
   H2O [cytosol] + ATP [cytosol] + Estrone [cytosol] → H+ [cytosol] + ADP [cytosol] + Orthophosphate [cytosol] + Estrone [extracellular space]
   Evidence: PMID 15290871, 11105986
   Note: Our studies indicate that several sex-steroid hormones are substrates for P-gp-mediated transport and are also able to induce P-gp expression at both the protein and mRNA level in vitro. Stimulation of P-gp ATPase catalytic activity by steroid hormones was also observed, suggesting physical interactions and identifying a need for further investigations to understand the in vivo effects of endogenous and synthetic steroid hormones on the expression and function of P-gp. Transport mechsniam similar to estrone-sulphate is assumed.

2197. Transport of 2-Hydroxyestrone, Extracellular
   H2O [cytosol] + ATP [cytosol] + 2-Hydroxyestrone [cytosol] → H+ [cytosol] + ADP [cytosol] + Orthophosphate [cytosol] + 2-Hydroxyestrone [extracellular space]
   Evidence: PMID 15290871, 11105986
   Note: Our studies indicate that several sex-steroid hormones are substrates for P-gp-mediated transport and are also able to induce P-gp expression at both the protein and mRNA level in vitro. Stimulation of P-gp ATPase catalytic activity by steroid hormones was also observed, suggesting physical interactions and identifying a need for further investigations to understand the in vivo effects of endogenous and synthetic steroid hormones on the expression and function of P-gp. Transport mechsniam similar to estrone-sulphate is assumed.

2198. Transport of Cholesterol-Ester-Palm, Extracellular Space, within Lipoproteins
   Cholest-5-En-3Beta-Yl Hexadecanoate [cytosol] → Cholest-5-En-3Beta-Yl Hexadecanoate [extracellular space]
   Evidence: PMID 10998465
   Note: Lipids, retinyl palmitate, squalene and non-cholesterol sterols were measured at baseline and after 3, 4, 6, 9, 12 and 24 h postprandially in plasma, chylomicron, VLDL and VLDL bottom and, in six randomly chosen subjects, also in IDL, LDL and HDL. In the fasting samples, squalene was mainly transported in LDL and HDL, whereas in squalene-supplemented postprandium most of squalene was carried in the triglyceride-rich lipoproteins. Postprandial squalene and retinyl palmitate curves closely resembled each other. After the squalene-enriched dietary fat load, squalene was significantly increased co

2199. Transport of (24S)-24-Hydroxycholesterol, Extracellular Space, within Lipoproteins
   (24S)-24-Hydroxycholesterol [cytosol] → (24S)-24-Hydroxycholesterol [extracellular space]
   Evidence: PMID 10998465
   Note: Lipids, retinyl palmitate, squalene and non-cholesterol sterols were measured at baseline and after 3, 4, 6, 9, 12 and 24 h postprandially in plasma, chylomicron, VLDL and VLDL bottom and, in six randomly chosen subjects, also in IDL, LDL and HDL. In the fasting samples, squalene was mainly transported in LDL and HDL, whereas in squalene-supplemented postprandium most of squalene was carried in the triglyceride-rich lipoproteins. Postprandial squalene and retinyl palmitate curves closely resembled each other. After the squalene-enriched dietary fat load, squalene was significantly increased co

2200. Transport of 26-Hydroxycholesterol, Extracellular Space, within Lipoproteins
   27-Hydroxycholesterol [cytosol] → 27-Hydroxycholesterol [extracellular space]
   Evidence: PMID 10998465
   Note: Lipids, retinyl palmitate, squalene and non-cholesterol sterols were measured at baseline and after 3, 4, 6, 9, 12 and 24 h postprandially in plasma, chylomicron, VLDL and VLDL bottom and, in six randomly chosen subjects, also in IDL, LDL and HDL. In the fasting samples, squalene was mainly transported in LDL and HDL, whereas in squalene-supplemented postprandium most of squalene was carried in the triglyceride-rich lipoproteins. Postprandial squalene and retinyl palmitate curves closely resembled each other. After the squalene-enriched dietary fat load, squalene was significantly increased co

2201. Transport of 25-Hydroxycholesterol, Extracellular Space, within Lipoproteins
   25-Hydroxycholesterol [cytosol] → 25-Hydroxycholesterol [extracellular space]
   Evidence: PMID 10998465
   Note: Lipids, retinyl palmitate, squalene and non-cholesterol sterols were measured at baseline and after 3, 4, 6, 9, 12 and 24 h postprandially in plasma, chylomicron, VLDL and VLDL bottom and, in six randomly chosen subjects, also in IDL, LDL and HDL. In the fasting samples, squalene was mainly transported in LDL and HDL, whereas in squalene-supplemented postprandium most of squalene was carried in the triglyceride-rich lipoproteins. Postprandial squalene and retinyl palmitate curves closely resembled each other. After the squalene-enriched dietary fat load, squalene was significantly increased co

2202. Transport of Desmosterol, Extracellular Space, within Lipoproteins
   Desmosterol [cytosol] → Desmosterol [extracellular space]
   Evidence: PMID 10998465
   Note: Lipids, retinyl palmitate, squalene and non-cholesterol sterols were measured at baseline and after 3, 4, 6, 9, 12 and 24 h postprandially in plasma, chylomicron, VLDL and VLDL bottom and, in six randomly chosen subjects, also in IDL, LDL and HDL. In the fasting samples, squalene was mainly transported in LDL and HDL, whereas in squalene-supplemented postprandium most of squalene was carried in the triglyceride-rich lipoproteins. Postprandial squalene and retinyl palmitate curves closely resembled each other. After the squalene-enriched dietary fat load, squalene was significantly increased co

2203. Transport of Cholesterol Sulfate, Extracellular Space, within Lipoproteins
   Cholesterol Sulfate [cytosol] → Cholesterol Sulfate [extracellular space]
   Evidence: PMID 10998465
   Note: Lipids, retinyl palmitate, squalene and non-cholesterol sterols were measured at baseline and after 3, 4, 6, 9, 12 and 24 h postprandially in plasma, chylomicron, VLDL and VLDL bottom and, in six randomly chosen subjects, also in IDL, LDL and HDL. In the fasting samples, squalene was mainly transported in LDL and HDL, whereas in squalene-supplemented postprandium most of squalene was carried in the triglyceride-rich lipoproteins. Postprandial squalene and retinyl palmitate curves closely resembled each other. After the squalene-enriched dietary fat load, squalene was significantly increased co

2204. Transport of 3-Iodo-L-Tyrosine
   Sodium [extracellular space] + 3-Iodo-L-Tyrosine [cytosol] ⇌ Sodium [cytosol] + 3-Iodo-L-Tyrosine [extracellular space]
   Note: Exogenous free iodotyrosine inhibits iodide transport through the sequential intracellular events. Our findings suggest that iodotyrosine regulates iodide transport through the following sequential intracellular events: TSH-dependent iodotyrosine transport into the thyroid cell

2205. Transport of 3, 5-Diiodo-L-Tyrosine
   Sodium [extracellular space] + 3,5-Diiodo-L-Tyrosine [cytosol] ⇌ Sodium [cytosol] + 3,5-Diiodo-L-Tyrosine [extracellular space]
   Note: Exogenous free iodotyrosine inhibits iodide transport through the sequential intracellular events. Our findings suggest that iodotyrosine regulates iodide transport through the following sequential intracellular events: TSH-dependent iodotyrosine transport into the thyroid cell

2206. Transport of 13-Cis-Retinoate
   13-Cis-Retinoate [cytosol] ⇌ 13-Cis-Retinoate [extracellular space]
   Note: No evidence found for such reaction, so diffusion assumed.

2207. Transport of 9-Cis-Retinoate
   9-Cis-Retinoate [cytosol] ⇌ 9-Cis-Retinoate [extracellular space]
   Note: No evidence found for such reaction, so diffusion assumed.

2208. 2, 5-Dihydroxybenzoate Diffusion, Cytosol
   2,5-Dihydroxybenzoate [cytosol] ⇌ 2,5-Dihydroxybenzoate [extracellular space]
   Note: hydrophobic molecule aids diffusion across membrane

2209. Formyl-N-Acetyl-5-Methoxykynurenamine Diffusion, Cytosol
   Formyl-N-Acetyl-5-Methoxykynurenamine [cytosol] ⇌ Formyl-N-Acetyl-5-Methoxykynurenamine [extracellular space]
   Note: Alliphatic metabolite, like melatonin, which facilitates passive diffusion across cell membranes. Melatonin derivative, therefore, mostly synthsied by the pineal gland and released through passive diffusion.

2210. Peroxynitrite Diffusion, Cytosol
   Peroxynitrite [cytosol] ⇌ Peroxynitrite [extracellular space]
   Evidence: PMID 19267456
   Note: Small molecule allows diffusion

2211. Transport of HomocysteineThiolactone
   Homocysteine Thiolactone [cytosol] ⇌ Homocysteine Thiolactone [extracellular space]
   Evidence: PMID 22406444
   Note: Freely diffuses.

2212. Transport (ATP-Dependent) into Extracellular Space
   H2O [cytosol] + ATP [cytosol] + Gamma-L-Glutamyl-L-Cysteine [cytosol] → H+ [cytosol] + ADP [cytosol] + Orthophosphate [cytosol] + Gamma-L-Glutamyl-L-Cysteine [extracellular space]
   Evidence: PMID 12897433
   Note: ATP depedent transport

2213. Melatonin Diffusion, Cytosol
   Melatonin [cytosol] → Melatonin [extracellular space]
   Evidence: PMID 15649735
   Note: Alliphatic metabolite which facilitates passive diffusion across cell membranes.Largely synthsied by the pineal gland and released through passive diffusion. Secretion of melatonin is proposed to also occurs in other tissues.

2214. 6-Hydroxymelatonin Diffusion, Cytosol
   6-Hydroxymelatonin [cytosol] → 6-Hydroxymelatonin [extracellular space]
   Note: Alliphatic metabolite, like melatonin, which facilitates passive diffusion across cell membranes. Melatonin derivative and synthsied by the pineal gland and released through passive diffusion.

2215. Assumed Passive Diffusion into Extracellular Space
   Picolinic Acid [cytosol] ⇌ Picolinic Acid [extracellular space]
   Note: no evidence found for specific transporter

2216. Assumed Passive Diffusion into Extracellular Space
   Uroporphyrin I [cytosol] ⇌ Uroporphyrin I [extracellular space]
   Note: no evidence found for specific transporter

2217. Assumed Passive Diffusion into Extracellular Space
   Porphobilinogen [cytosol] ⇌ Porphobilinogen [extracellular space]
   Note: no evidence found for specific transporter

2218. Assumed Passive Diffusion into Extracellular Space
   (R)-Propane-1,2-Diol [cytosol] ⇌ (R)-Propane-1,2-Diol [extracellular space]
   Note: no evidence found for specific transporter

2219. Assumed Passive Diffusion into Extracellular Space
   S-Adenosylmethioninamine [cytosol] ⇌ S-Adenosylmethioninamine [extracellular space]
   Evidence: PMID 12031851
   Note: This is a clear indication for a competitive mode of interaction suggesting that SAM is accepted as transport substrate and hence may use equilibrative nucleoside carrier systems to cross the BBB.

2220. Assumed Passive Diffusion into Extracellular Space
   L-Xylulose [cytosol] ⇌ L-Xylulose [extracellular space]
   Note: no evidence found for specific transporter

2221. Assumed Passive Diffusion into Extracellular Space
   D-Xylulose [cytosol] ⇌ D-Xylulose [extracellular space]
   Note: no evidence found for specific transporter

2222. Assumed Passive Diffusion into Extracellular Space
   D-Gluconate [cytosol] ⇌ D-Gluconate [extracellular space]
   Note: no evidence found for specific transporter

2223. Assumed Passive Diffusion into Extracellular Space
   Malonic Dialdehyde [cytosol] ⇌ Malonic Dialdehyde [extracellular space]
   Evidence: PMID 7132582
   Note: evidence of concentration dependant uptake in fibroblasts of rats

2224. Passive Diffusion into Extracellular Space
   Sphingosine [cytosol] ⇌ Sphingosine [extracellular space]
   Evidence: PMID 16009329, 25133174
   Note: evidenced in intestinal cells. The mechanism of absorption of sphingosine was studied in human intestinal epithelial cells Caco-2 and HT-29-D4. The experiments were performed below the critical micellar concentration of sphingosine which was evaluated to 6 microM by surface tension measurements. [3H]Sphingosine uptake was not inhibited by Na+-free conditions, ATP depletion, L-cycloserine or methyl-beta-cyclodextrin, consistent with a passive diffusion mechanism independent of lipid raft integrity. Molecular modeling studies suggested that sphingosine can adopt two distinct conformations: a hig

2225. Assumed Passive Diffusion into Extracellular Space
   Imidazol-4-Ylacetate [extracellular space] ⇌ Imidazol-4-Ylacetate [cytosol]
   Note: no evidence found for specific transporter

2226. Assumed Passive Diffusion into Extracellular Space
   Ammonioacetone [extracellular space] ⇌ Ammonioacetone [cytosol]
   Note: no evidence found for specific transporter

2227. Passive Diffusion into Extracellular Space
   Sphinganine [extracellular space] ⇌ Sphinganine [cytosol]
   Evidence: PMID 16009329, 25133174
   Note: evidenced in intestinal cells

2228. Assumed Passive Diffusion into Extracellular Space
   2-Arachidonoylglycerol [cytosol] ⇌ 2-Arachidonoylglycerol [extracellular space]
   Evidence: PMID 16808043, 25817877
   Note: Passive endocannabinoid membrane transporter (EMT) is likely but not identified. Efficient uptake of these lipids may involve rate-limited simple diffusion, uptake through a putative membrane transporter, or lipid raft-mediated endocytosis depending upon the cell type.

2229. Transport (ATP-Dependent) into Extracellular Space
   H2O [cytosol] + ATP [cytosol] + Pristanic Acid [cytosol] → H+ [cytosol] + ADP [cytosol] + Orthophosphate [cytosol] + Pristanic Acid [extracellular space]
   Evidence: PMID 9831619, 5555776, 23104810
   Note: Energy required for efflux of long chain fatty acids. We surmised that E. coli already possesses the ability to secrete FFA via native drug efflux pumps or other transport machinery and sought to identify the genes responsible in this study such that they could be overexpressed to allow improved production of FFA.

2230. Transport (ATP-Dependent) into Extracellular Space
   H2O [cytosol] + ATP [cytosol] + 12,13-Hydroxyoctadec-9(Z)-Enoate [cytosol] → H+ [cytosol] + ADP [cytosol] + Orthophosphate [cytosol] + 12,13-Hydroxyoctadec-9(Z)-Enoate [extracellular space]
   Evidence: PMID 9831619, 5555776, 23104810
   Note: Energy required for efflux of long chain fatty acids. We surmised that E. coli already possesses the ability to secrete FFA via native drug efflux pumps or other transport machinery and sought to identify the genes responsible in this study such that they could be overexpressed to allow improved production of FFA.

2231. Transport (ATP-Dependent) into Extracellular Space
   H2O [cytosol] + ATP [cytosol] + 9,10-Hydroxyoctadec-12(Z)-Enoate [cytosol] → H+ [cytosol] + ADP [cytosol] + Orthophosphate [cytosol] + 9,10-Hydroxyoctadec-12(Z)-Enoate [extracellular space]
   Evidence: PMID 9831619, 5555776, 23104810
   Note: Energy required for efflux of long chain fatty acids. We surmised that E. coli already possesses the ability to secrete FFA via native drug efflux pumps or other transport machinery and sought to identify the genes responsible in this study such that they could be overexpressed to allow improved production of FFA.

2232. Transport of Lanosterol
   Lanosterol [cytosol] → Lanosterol [extracellular space]
   Evidence: PMID 10998465
   Note: Lipids, retinyl palmitate, squalene and non-cholesterol sterols were measured at baseline and after 3, 4, 6, 9, 12 and 24 h postprandially in plasma, chylomicron, VLDL and VLDL bottom and, in six randomly chosen subjects, also in IDL, LDL and HDL. In the fasting samples, squalene was mainly transported in LDL and HDL, whereas in squalene-supplemented postprandium most of squalene was carried in the triglyceride-rich lipoproteins. Postprandial squalene and retinyl palmitate curves closely resembled each other. After the squalene-enriched dietary fat load, squalene was significantly increased co

2233. Transport to Extracellular Space
   D-Fructose 1,6-Bisphosphate [cytosol] ⇌ D-Fructose 1,6-Bisphosphate [extracellular space]
   Note: evidence of uptake by in cardiomyocytes, epithelial cell, endothelial cell

2234. Transport of Cocaine
   Cocaine [extracellular space] ⇌ Cocaine [cytosol]
   Note: no evidence found for specific transporter

2235. Transport of 5-Amino-2-Oxopentanoic Acid, Extracellular
   5-Amino-2-Oxopentanoic Acid [cytosol] ⇌ 5-Amino-2-Oxopentanoic Acid [extracellular space]
   Note: no evidence found for specific transporter

2236. Transport of D-Arginine, Extracellular
   D-Arginine [extracellular space] ⇌ D-Arginine [cytosol]
   Note: no evidence found for specific transporter

2237. Dopamine 4-0-Sulfate Transport (Diffusion)
   Dopamine 4-O-Sulphate [cytosol] → Dopamine 4-O-Sulphate [extracellular space]
   Evidence: PMID 23826355
   Note: Dopamine sulphate conjugates were found in the human brain microdyalisis and CSF.

2238. Dopamine 4-O-Glucuronide Transport, EC 3.6.3.44
   H2O [cytosol] + ATP [cytosol] + Dopamine-4-O-Glucuronide [cytosol] → H+ [cytosol] + ADP [cytosol] + Orthophosphate [cytosol] + Dopamine-4-O-Glucuronide [extracellular space]
   Genes: ABCC1
   Note: dopamine glucuronides were found in the CSF

2239. Dopamine 3-O-Glucuronide Transport, EC 3.6.3.44
   H2O [cytosol] + ATP [cytosol] + Dopamine-3-O-Glucuronide [cytosol] → H+ [cytosol] + ADP [cytosol] + Orthophosphate [cytosol] + Dopamine-3-O-Glucuronide [extracellular space]
   Genes: ABCC1
   Evidence: PMID 8640791
   Note: Dopamine glucuronides were found in the CSF. MRP1 can transport glucuronide conjugates

2240. Transport of 5-S-Glutathionyl-L-Dopa, EC 3.6.3.44
   H2O [cytosol] + ATP [cytosol] + 5-S-Glutathionyl-L-Dopa [cytosol] → H+ [cytosol] + ADP [cytosol] + Orthophosphate [cytosol] + 5-S-Glutathionyl-L-Dopa [extracellular space]
   Genes: RALBP1 or ABCC1
   Evidence: PMID 9164836
   Note: Compound was found in CSF, so it needs to be secreted. RLIP76 (10928) and MRP1 (4363) are known by being capable to transport glutathione conjugates.

2241. Transport of 5-S-Cysteinyldopa
   5-S-Cysteinyldopa [cytosol] ⇌ 5-S-Cysteinyldopa [extracellular space]

2242. Transport of 4-S-Glutathionyl-5, 6-Dihydroxyindoline
   H2O [cytosol] + ATP [cytosol] + 4-S-Glutathionyl-5,6-Dihydroxyindoline [cytosol] → H+ [cytosol] + ADP [cytosol] + Orthophosphate [cytosol] + 4-S-Glutathionyl-5,6-Dihydroxyindoline [extracellular space]
   Note: This is the final product for elimination

2243. Transport of 5-S-Cysteinyldopamine
   5-S-Cysteinyldopamine [cytosol] ⇌ 5-S-Cysteinyldopamine [extracellular space]

2244. Transport of 5-S-Glutathionyl-Dopamine, EC 3.6.3.44
   H2O [cytosol] + ATP [cytosol] + 5-S-Glutathionyl-Dopamine [cytosol] → H+ [cytosol] + ADP [cytosol] + Orthophosphate [cytosol] + 5-S-Glutathionyl-Dopamine [extracellular space]
   Genes: RALBP1 or ABCC1
   Note: Comound was found in CSF, so it needs to be secreted. Gsh conjugate is transported out the cells and hydrolyzed by ggt and dipeptidases to the corresponding cys-dopamine. RLIP76 (10928) can  catalyze transport of glutathione conjugates. RLIP76 is a multifunctional protein important for utilizing the energy currency adenosine triphosphate to transport various chemical materials outside

2245. Transport of 6, 7-Dihydroxy-1, 2, 3, 4-Tetrahydroisoquinoline
   6,7-Dihydroxy-1,2,3,4-Tetrahydroisoquinoline [cytosol] ⇌ 6,7-Dihydroxy-1,2,3,4-Tetrahydroisoquinoline [extracellular space]
   Evidence: PMID 8420138
   Note: It is found in urine so it should be transported.

2246. Transport of 6, 7-Dihydroxy-1, 2, 3, 4-Tetrahydroisoquinoline
   1,2-Dehydrosalsolinol [cytosol] ⇌ 1,2-Dehydrosalsolinol [extracellular space]
   Evidence: PMID 8420138
   Note: It is found in urine so it should be transported

2247. Ganglioside Ga1 (Asialo Gm1) Endocytosis
   Gibberellin A1 [extracellular space] → Gibberellin A1 [lysosome]

2248. Ganglioside Gd3 Endocytosis
   Gd3 [extracellular space] → Gd3 [Golgi apparatus]

2249. Ganglioside Gd3 Endocytosis
   Gd3 [extracellular space] → Gd3 [lysosome]

2250. Ganglioside Gm1 Endocytosis
   Ganglioside Gm1 [extracellular space] → Ganglioside Gm1 [Golgi apparatus]

2251. Ganglioside Gm1 Endocytosis
   Ganglioside Gm1 [extracellular space] → Ganglioside Gm1 [lysosome]

2252. Ganglioside Gm2 Endocytosis
   N-Acetyl-Beta-D-Galactosaminyl-(1->4)-[Alpha-N-Acetylneuraminosyl-(2->3)]-Beta-D-Galactosyl-Beta-D-Glucosyl-(1<->1)-Ceramide Anion [extracellular space] → N-Acetyl-Beta-D-Galactosaminyl-(1->4)-[Alpha-N-Acetylneuraminosyl-(2->3)]-Beta-D-Galactosyl-Beta-D-Glucosyl-(1<->1)-Ceramide Anion [Golgi apparatus]

2253. Ganglioside Gm2 Endocytosis
   N-Acetyl-Beta-D-Galactosaminyl-(1->4)-[Alpha-N-Acetylneuraminosyl-(2->3)]-Beta-D-Galactosyl-Beta-D-Glucosyl-(1<->1)-Ceramide Anion [extracellular space] → N-Acetyl-Beta-D-Galactosaminyl-(1->4)-[Alpha-N-Acetylneuraminosyl-(2->3)]-Beta-D-Galactosyl-Beta-D-Glucosyl-(1<->1)-Ceramide Anion [lysosome]

2254. Vesicle Transport of Sphingomyelin from Golgi to Extracellular
   Sphingomyelin [Golgi apparatus] → Sphingomyelin [extracellular space]

2255. Transport of 3, 4-Dihydroxyphenylethanol via Passive Diffusion
   3,4-Dihydroxyphenylethanol [extracellular space] ⇌ 3,4-Dihydroxyphenylethanol [cytosol]

2256. Lipoprotein Lipase, EC 3.1.1.34
   H2O + 1,2-Diacylglycerol-VLDL-Pool → Fatty-Acid-VLDL-Pool + 1-Acylglycerol-VLDL-Pool  (extracellular space)
   Genes: LPL

2257. HMR 0015
   Nefa-Blood-Pool-In → 0.0017 Adrenic Acid + 0.0137 Arachidonate + 0.0011 Arachidic Acid + 0.0019 Docosapentaenoic Acid + 0.0046 Cervonic Acid, C22:6 N-3 + 0.0001 (4Z,7Z,10Z,13Z,16Z)-Docosa-4,7,10,13,16-Pentaenoic Acid + 0.0025 Dihomo-Gamma-Linolenate + 0.0001 Omega-3-Arachidonic Acid + 0.0001 (9E)-Octadecenoic Acid + 0.2949 Hexadecanoate (N-C16:0) + 0.0686 Hexadecenoate (N-C16:1) + 0.0005 Cerotic Acid + 0.0056 Margaric Acid + 0.0012 Lignocerate + 0.0001 Linoelaidic Acid (All Trans C18:2) + 0.071 Linoleate + 0.0005 Alpha-Linolenate + 0.0048 Gamma-Linolenate + 0.0003 Nervonic Acid + 0.1031 Octadecanoate (N-C18:0) + 0.3746 Octadecenoate (N-C18:1) + 0.003 Pentadecanoic Acid + 0.0001 Stearidonic Acid C18:4, N-3 + 0.0001 6Z,9Z,12Z,15Z,18Z,21Z-Tetracosahexaenoic Acid + 0.0001 9Z,12Z,15Z,18Z,21Z-Tetracosapentaenoic Acid + 0.0001 6Z,9Z,12Z,15Z,18Z-Tetracosapentaenoic Acid + 0.0001 9Z,12Z,15Z,18Z-Tetracosatetraenoic Acid + 0.002 Timnodonic Acid C20:5, N-3 + 0.0283 Tetradecanoic Acid + 0.0001 Vaccenic Acid + 0.0002 13-Docosenoate + 0.0007 Docosanoic Acid + 0.0001 11-Cis-Eicosenoate + 0.0001 9E-Tetradecenoic Acid (N-C14:1) + 0.0034 Dodecanoic Acid + 0.0048 10Z-Heptadecenoic Acid + 0.0016 11Z,14Z-Eicosadienoic Acid + 0.0016 11Z,14Z,17Z-Eicosatrienoic Acid + 0.0001 13Z-Eicosenoic Acid + 0.0001 13Z-Octadecenoic Acid + 0.0001 13Z,16Z-Docosadienoic Acid + 0.0001 7Z-Octadecenoic Acid + 0.0001 7Z-Tetradecenoic Acid + 0.0001 10Z,13Z,16Z,19Z-Docosatetraenoic Acid + 0.0001 10Z,13Z,16Z-Docosatriynoic Acid + 0.0001 12Z,15Z,18Z,21Z-Tetracosatetraenoic Acid + 0.0001 13Z,16Z,19Z-Docosatrienoic Acid + 0.0001 7Z-Hexadecenoic Acid + 0.0001 8Z,11Z-Eicosadienoic Acid + 0.0001 9Z-Eicosenoic Acid + 0.0001 9Z-Heptadecenoic Acid + 0.0001 11Z-Docosenoic Acid + 0.0001 Heneicosanoic Acid + 0.0005 5Z,8Z,11Z-Eicosatrienoic Acid + 0.0001 Nonadecanoic Acid + 0.0001 5Z-Tetradecenoic Acid + 0.0002 Tricosanoic Acid + 0.0001 Tridecanoic Acid + 0.0001 17Z-Hexacosenoic Acid  (extracellular space)

2258. Transport of 11-Cis-Eicosenoate, Active
   H2O [cytosol] + ATP [cytosol] + 11-Cis-Eicosenoate [extracellular space] → H+ [cytosol] + ADP [cytosol] + Orthophosphate [cytosol] + 11-Cis-Eicosenoate [cytosol]
   Genes: SLC27A1 or SLC27A2 or SLC27A3 or SLC27A4 or SLC27A5 or SLC27A6
   Evidence: PMID 16868315, 17901542, 17495600
   Note: fatty acid transport proteins mediate the uptake of long and very long chain fatty acids. These transport proteins are widely distributed and thought to possess fatty acid activating properties. May requires other proteins also.

2259. Transport of 11-Cis-Eicosenoate
   H2O [cytosol] + ATP [cytosol] + 11-Cis-Eicosenoate [cytosol] → H+ [cytosol] + ADP [cytosol] + Orthophosphate [cytosol] + 11-Cis-Eicosenoate [extracellular space]
   Evidence: PMID 24653705, 9831619, 5555776, 23104810
   Note: ABC transport for very long chain fatty acids

2260. HMR 0292
   11-Cis-Eicosenoate [extracellular space] → 11-Cis-Eicosenoate [cytosol]
   Genes: SLC27A6 or FABP3 or SLC27A1 or CD36 or SLC27A3 or FABP2 or FABP1 or FABP7 or FABP5 or SLC27A4 or FABP6 or FABP4 or FABP12 or FABP9

2261. HMR 0240
   10Z-Heptadecenoic Acid [extracellular space] → 10Z-Heptadecenoic Acid [cytosol]
   Genes: SLC27A6 or FABP3 or SLC27A1 or CD36 or SLC27A3 or FABP2 or FABP1 or FABP7 or FABP5 or SLC27A4 or FABP6 or FABP4 or FABP12 or FABP9

2262. HMR 0243
   H2O [cytosol] + ATP [cytosol] + 10Z-Heptadecenoic Acid [cytosol] → H+ [cytosol] + ADP [cytosol] + Orthophosphate [cytosol] + 10Z-Heptadecenoic Acid [extracellular space]
   Genes: ABCA1

2263. HMR 0428
   11Z,14Z-Eicosadienoic Acid [extracellular space] → 11Z,14Z-Eicosadienoic Acid [cytosol]
   Genes: SLC27A6 or FABP3 or SLC27A1 or CD36 or SLC27A3 or FABP2 or FABP1 or FABP7 or FABP5 or SLC27A4 or FABP6 or FABP4 or FABP12 or FABP9

2264. HMR 0431
   H2O [cytosol] + ATP [cytosol] + 11Z,14Z-Eicosadienoic Acid [cytosol] → H+ [cytosol] + ADP [cytosol] + Orthophosphate [cytosol] + 11Z,14Z-Eicosadienoic Acid [extracellular space]
   Genes: ABCA1

2265. HMR 0380
   11Z,14Z,17Z-Eicosatrienoic Acid [extracellular space] → 11Z,14Z,17Z-Eicosatrienoic Acid [cytosol]
   Genes: SLC27A6 or FABP3 or SLC27A1 or CD36 or SLC27A3 or FABP2 or FABP1 or FABP7 or FABP5 or SLC27A4 or FABP6 or FABP4 or FABP12 or FABP9

2266. HMR 0383
   H2O [cytosol] + ATP [cytosol] + 11Z,14Z,17Z-Eicosatrienoic Acid [cytosol] → H+ [cytosol] + ADP [cytosol] + Orthophosphate [cytosol] + 11Z,14Z,17Z-Eicosatrienoic Acid [extracellular space]
   Genes: ABCA1

2267. HMR 0288
   13Z-Eicosenoic Acid [extracellular space] → 13Z-Eicosenoic Acid [cytosol]
   Genes: SLC27A6 or FABP3 or SLC27A1 or CD36 or SLC27A3 or FABP2 or FABP1 or FABP7 or FABP5 or SLC27A4 or FABP6 or FABP4 or FABP12 or FABP9

2268. HMR 0291
   H2O [cytosol] + ATP [cytosol] + 13Z-Eicosenoic Acid [cytosol] → H+ [cytosol] + ADP [cytosol] + Orthophosphate [cytosol] + 13Z-Eicosenoic Acid [extracellular space]
   Genes: ABCA1

2269. HMR 0254
   13Z-Octadecenoic Acid [extracellular space] → 13Z-Octadecenoic Acid [cytosol]
   Genes: SLC27A6 or FABP3 or SLC27A1 or CD36 or SLC27A3 or FABP2 or FABP1 or FABP7 or FABP5 or SLC27A4 or FABP6 or FABP4 or FABP12 or FABP9

2270. HMR 0257
   H2O [cytosol] + ATP [cytosol] + 13Z-Octadecenoic Acid [cytosol] → H+ [cytosol] + ADP [cytosol] + Orthophosphate [cytosol] + 13Z-Octadecenoic Acid [extracellular space]
   Genes: ABCA1

2271. HMR 0432
   13Z,16Z-Docosadienoic Acid [extracellular space] → 13Z,16Z-Docosadienoic Acid [cytosol]
   Genes: SLC27A6 or FABP3 or SLC27A1 or CD36 or SLC27A3 or FABP2 or FABP1 or FABP7 or FABP5 or SLC27A4 or FABP6 or FABP4 or FABP12 or FABP9

2272. HMR 0435
   H2O [cytosol] + ATP [cytosol] + 13Z,16Z-Docosadienoic Acid [cytosol] → H+ [cytosol] + ADP [cytosol] + Orthophosphate [cytosol] + 13Z,16Z-Docosadienoic Acid [extracellular space]
   Genes: ABCA1

2273. HMR 0270
   7Z-Octadecenoic Acid [extracellular space] → 7Z-Octadecenoic Acid [cytosol]
   Genes: SLC27A6 or FABP3 or SLC27A1 or CD36 or SLC27A3 or FABP2 or FABP1 or FABP7 or FABP5 or SLC27A4 or FABP6 or FABP4 or FABP12 or FABP9

2274. HMR 0273
   H2O [cytosol] + ATP [cytosol] + 7Z-Octadecenoic Acid [cytosol] → H+ [cytosol] + ADP [cytosol] + Orthophosphate [cytosol] + 7Z-Octadecenoic Acid [extracellular space]
   Genes: ABCA1

2275. HMR 0203
   7Z-Tetradecenoic Acid [extracellular space] → 7Z-Tetradecenoic Acid [cytosol]
   Genes: SLC27A6 or FABP3 or SLC27A1 or CD36 or SLC27A3 or FABP2 or FABP1 or FABP7 or FABP5 or SLC27A4 or FABP6 or FABP4 or FABP12 or FABP9

2276. HMR 0207
   H2O [cytosol] + ATP [cytosol] + 7Z-Tetradecenoic Acid [cytosol] → H+ [cytosol] + ADP [cytosol] + Orthophosphate [cytosol] + 7Z-Tetradecenoic Acid [extracellular space]
   Genes: ABCA1

2277. HMR 0388
   10Z,13Z,16Z,19Z-Docosatetraenoic Acid [extracellular space] → 10Z,13Z,16Z,19Z-Docosatetraenoic Acid [cytosol]
   Genes: SLC27A6 or FABP3 or SLC27A1 or CD36 or SLC27A3 or FABP2 or FABP1 or FABP7 or FABP5 or SLC27A4 or FABP6 or FABP4 or FABP12 or FABP9

2278. HMR 0391
   H2O [cytosol] + ATP [cytosol] + 10Z,13Z,16Z,19Z-Docosatetraenoic Acid [cytosol] → H+ [cytosol] + ADP [cytosol] + Orthophosphate [cytosol] + 10Z,13Z,16Z,19Z-Docosatetraenoic Acid [extracellular space]
   Genes: ABCA1

2279. HMR 0436
   10Z,13Z,16Z-Docosatriynoic Acid [extracellular space] → 10Z,13Z,16Z-Docosatriynoic Acid [cytosol]
   Genes: SLC27A6 or FABP3 or SLC27A1 or CD36 or SLC27A3 or FABP2 or FABP1 or FABP7 or FABP5 or SLC27A4 or FABP6 or FABP4 or FABP12 or FABP9

2280. HMR 0439
   H2O [cytosol] + ATP [cytosol] + 10Z,13Z,16Z-Docosatriynoic Acid [cytosol] → H+ [cytosol] + ADP [cytosol] + Orthophosphate [cytosol] + 10Z,13Z,16Z-Docosatriynoic Acid [extracellular space]
   Genes: ABCA1

2281. HMR 0392
   12Z,15Z,18Z,21Z-Tetracosatetraenoic Acid [extracellular space] → 12Z,15Z,18Z,21Z-Tetracosatetraenoic Acid [cytosol]
   Genes: SLC27A6 or FABP3 or SLC27A1 or CD36 or SLC27A3 or FABP2 or FABP1 or FABP7 or FABP5 or SLC27A4 or FABP6 or FABP4 or FABP12 or FABP9